blankName (saracardoso/Metabolic_Models): Isolated
Organism: Homo sapiens
21 reactions and 474 genes.

reaction | equation | compartment | EC | gene rule | PMID
MAR08643 | cocaine + H2O -> benzoate + ecgonine-methyl ester + H+ | cytosol | 3.1.1.1, 3.1.1.84, 3.1.1.56 | CES5A or CES3 or CES2 or CES1 | -
MAR08645 | cocaine + H2O -> benzoate + ecgonine-methyl ester + H+ | endoplasmic reticulum | 3.1.1.84 | CES2 | - Closed in the default model.
MAR09465 | H2O + isomaltose -> 2 glucose | extracellular | 3.2.1.10 | SI | 17194452 Closed in the default model.
MAR09474 | hippurate + SAM -> H+ + O-methylhippurate + SAH | cytosol | 2.1.1.6 | COMT or LRRC51 or TOMT | 4436409 Closed in the default model.
MAR09483 | 2 H2O + kinetensin -> kinetensin 1-3 + kinetensin 4-8 + leucine | extracellular | 3.4.21.59 | TPSD1 or TPSAB1 or TPSB2 | 1800960 Closed in the default model.
MAR09801 | GTP + L-hydroxylysine <-> GDP + 5-Phosphonooxy-L-lysine | cytosol | 2.7.1.81 | HYKK | -
MAR09807 | H2O + 5-Phosphonooxy-L-lysine -> 2-aminoadipate 6-semialdehyde + H+ + NH3 + Pi | cytosol | 4.2.3.134 | PHYKPL | -
MAR09556 | H2O + lactose-6-phosphate -> lactose + Pi | extracellular | 3.2.1.23 | LCT and GLB1L and GLB1 and TMPPE | 3109378 Closed in the default model.
MAR09561 | H2O + retinyl palmitate -> H+ + palmitate + retinol | extracellular | - | CLPS | 10769148, 8017323
MAR09571 | gamma-glutamyl-beta-cyanoalanine + H2O -> glutamate + H+ + L-3-cyanoalanine | extracellular | 2.3.2.2 | GGT5 or GGT1 or GGTLC2 or GGT7 or GGT2P or GGT6 or GGTLC3 | 1968061 Closed in the default model.
MAR09572 | glutamate + 2 H+ + L-3-cyanoalanine -> CO2 + gamma-glutamyl-3-aminopropiononitrile + H2O | extracellular | 2.3.2.2 | GGT5 or GGT1 or GGTLC2 or GGT7 or GGT2P or GGT6 or GGTLC3 | 1968061 Closed in the default model.
MAR09798: Formation of Alanylalanine | ATP + 2 D-alanine -> ADP + H+ + Pi + D-alanyl-D-alanine | cytosol | 6.3.2.4 | - | - Closed in the default model.
MAR06861: Hydrolysis of Alanylalanine | H2O + D-alanyl-D-alanine -> 2 alanine | cytosol | - | CNDP2 or CNDP1 | 6993048, 4652039, 4919261, 20178671, 12473676 Closed in the default model.
MAR09488 | 2 [phosphorylase B] + 4 ATP -> [phosphorylase A] + 4 ADP | cytosol | 2.7.11.19 | (PHKA1 and PHKB and PHKG1) or PHKA2 or CALM2 or PHKG2 or CALM3 or CALM1 | -
MAR09489 | [phosphorylase A] + 4 H2O -> 2 [phosphorylase B] + 4 H+ + 4 Pi | cytosol | 3.1.3.17 | - | -
MAR09493 | MAM00190c + ATP -> [myosin light chain]-phosphate + ADP | cytosol | 2.7.11.18 | MYLK or MYLK2 or OBSL1 or MYLK3 or MYLK4 | - Closed in the default model.
MAR09494 | [myosin light chain]-phosphate + H2O -> MAM00190c + H+ + Pi | cytosol | 3.1.3.53 | - | - Closed in the default model.
MAR09516 | [pyruvate dehydrogenase (acetyl transferring)]-phosphate + H2O -> [pyruvate dehydrogenase (acetyl transferring)] + Pi | cytosol | 3.1.3.43 | PDP1 or PDP2 | -
MAR09517 | [pyruvate dehydrogenase (acetyl transferring)] + ATP -> [pyruvate dehydrogenase (acetyl transferring)]-phosphate + ADP + H+ | cytosol | 2.7.11.2 | PDK4 or PDK2 or PDK3 or PDK1 | -
MAR09577 | [protein] + ATP -> ADP + phosphoprotein | cytosol | 2.7.11.1, 2.7.11.8, 2.7.11.9, 2.7.11.10, 2.7.11.11, 2.7.11.12, 2.7.11.13, 2.7.11.17, 2.7.11.21, 2.7.11.22, 2.7.11.24, 2.7.11.25, 2.7.11.30, 2.7.12.1, 2.7.12.2 | (TGFBR1 and TGFBR2) or (IKBKB and CHUK) or (TRPM7 and TRPM6) or (CSNK2A2 and CSNK2A1) or (CDK8 and CDK19) or (RAF1 and BRAF) or CAMKK1 or PRKAR2B or MAP3K14 or MAP3K9 or CDKL3 or MARK4 or CDKL5 or CAMK1G or CDK11A or DYRK4 or MAP4K3 or MAP4K5 or CLK1 or PRKCH or VRK2 or MAP2K3 or DAPK2 or TRIO or MAPK9 or EIF2AK2 or CDK14 or CAMK2B or RIOK2 or CDK17 or WNK1 or HIPK2 or PKN2 or MAP2K4 or SLK or PRKCQ or CDK13 or PRKCZ or ROCK1 or MAST4 or MAPK6 or TESK2 or CSNK2A2 or CAMK2A or MAP4K4 or RPS6KA2 or MYO3B or PRKACA or RPS6KA6 or SPEG or MARK2 or STK10 or MAP3K13 or NUAK1 or MARK3 or MAP2K7 or PAK3 or ARAF or MKNK1 or MOK or STK17B or ULK2 or MAP3K4 or MAST2 or EIF2AK1 or NLK or AURKA or MAPKAPK5 or IRAK3 or MAP3K20 or MAP3K1 or MYO3A or SRPK1 or CDC7 or MAST3 or MKNK2 or MAPK1 or CDKL1 or VRK1 or RPS6KA5 or SGK2 or STK4 or CSNK2A1 or PAK5 or RIOK3 or PIM2 or CDK16 or STK24 or MAPK3 or SGK3 or RIPK2 or STK3 or MAP4K1 or DMPK or VRK3 or AURKC or DYRK1B or AKT2 or PRKD2 or MAST1 or CDK6 or PRKAG2 or LIMK1 or TESK1 or MAPK8 or BMPR1A or MAP3K8 or RPS6KB1 or PRKAR1A or MAP2K6 or MAPK10 or HIPK3 or CAMKK2 or MAK or MAPK14 or STK38 or CILK1 or PRP4K or TTK or CERT1 or CLK4 or CSNK1A1 or PRKAR2A or NEK11 or MAPKAPK3 or ACVR2B or NEK4 or ACVR1 or STK16 or PASK or STK25 or PRKD3 or AAK1 or MARK1 or AKT3 or CDK18 or NEK2 or RPS6KA1 or STK11 or SGK1 or NEK6 or NEK9 or MASTL or ACVR2A or CIT or PKN1 or CDK2 or ACVR1C or RIOK1 or GTF2F1 or STK35 or WNK4 or PRKCG or MAP2K2 or DYRK2 or PKMYT1 or EIF2AK4 or RIPK3 or PRKCSH or STK33 or PAK4 or MAP3K10 or PNCK or LATS1 or PRKAB2 or PRKAA1 or DSTYK or DCLK1 or CSNK1G2 or CDK7 or IRAK2 or CAMK1 or ROCK2 or ERN2 or STK26 or TAOK3 or SRPK2 or MAP3K7 or AMHR2 or CDK4 or ACVR1B or NEK3 or RPS6KC1 or CDK9 or PIM1 or RIPK1 or NEK1 or MAP2K5 or PAK6 or CDK15 or PRKG2 or BMPR1B or BMP2K or CDKL2 or ACVRL1 or MAP3K12 or TSSK4 or ULK3 or PDPK1 or MINK1 or CSNK1D or MAPK4 or HUNK or AKT1 or PLK4 or MAP3K6 or PRKACB or DYRK3 or MAP3K21 or CDC42BPA or CAMK2D or PLK2 or MYLK4 or TLK2 or CASK or TAF1 or PSKH2 or CAMK2G or PAK1 or ATM or CHEK1 or TAOK2 or LATS2 or CSNK1G3 or NEK7 or UHMK1 or CAMK4 or STK32B or PRKCA or LRRK1 or TNIK or TTN or CDK20 or MAPK13 or BUB1B or SMG1 or DYRK1A or PINK1 or PSKH1 or KALRN or PKN3 or BRSK1 or TAOK1 or SIK3 or NEK8 or RPS6KA4 or PRKAA2 or TSSK3 or MAPKAPK2 or HIPK1 or STK36 or NUAK2 or PRKCI or SNRK or PRKCD or STK17A or CDK5 or FASTK or PRKACG or WNK2 or MELK or STK32C or ILK or WEE1 or MAPK7 or PRKCB or PLK1 or CDK12 or DAPK3 or ULK4 or MAP4K2 or PBK or MLKL or MAP2K1 or CSNK1G1 or STK32A or BUB1 or MAP3K2 or SIK2 or CDK1 or DCLK2 or PRKCE or CDC42BPG or EIF2AK3 or TP53RK or MOS or OXSR1 or MAP3K11 or PLK3 or BRSK2 or ATR or RPS6KB2 or CLK2 or ULK1 or RPS6KA3 or TSSK6 or ERN1 or GAK or AURKB or CLK3 or CSNK1A1L or PAK2 or MAP3K15 or MAPK15 or LMTK1 or LIMK2 or CAMK1D or RIPK4 or TBK1 or CHEK2 or PRKX or IRAK1 or PRKD1 or SRPK3 or CDK10 or MAPK11 or PRKG1 or BCR or MAPK12 or PRKAR1B or SBK1 or LRRK2 or STK31 or PIK3R4 or WNK3 or DAPK1 or NEK5 or MAP3K5 or IRAK4 or PIM3 or TLK1 or STK39 or CDC42BPB or MAP3K3 or BMPR2 or WHR1 or CSNK2B or CDKL4 or TSSK2 or STK38L or TSSK1B or CSNK1E or WEE2 or CDK11B or CDK3 or PRKDC or IKBKE | - Closed in the default model.
MAR09578 | H2O + phosphoprotein -> [protein] + H+ + Pi | cytosol | 3.1.3.16 | (PPP3CA and PPP3R1) or (PPP2R1A and PPP2CA) or (PPP2CB and PPP2R1A and PPP2R2A) or PPP5C or PHLPP2 or CTDP1 or PPP2R3A or PPP2R2C or DUSP13B or DUSP12 or PHLPP1 or SSH1 or PPEF1 or PPM1F or CDKN3 or PPM1A or PPP3CB or DUSP3 or PTPMT1 or DUSP16 or EPM2A or DUSP22 or PPM1G or PPP6C or PPP1R3C or DUSP1 or DUSP4 or PPP3CC or RPAP2 or STYXL1 or DUSP9 or PPP1R1B or ILKAP or DUSP26 or PPP1R1A or PPP2R1B or PPM1B or DUSP5 or DUSP6 or SSH2 or DUSP10 or DUSP11 or CTDSP1 or CTDSPL or DUSP15 or PPP4C or PPP1R3A or PPEF2 or PPP2R2B or DUSP2 or DUSP23 or SSU72 or DUSP19 or PPM1K or DUSP7 or PPM1M or UBLCP1 or DUSP18 or PPP2R3B or PPM1D or PPP1CA or SSH3 or PPM1E or CTDSP2 or PPP1R2 or DUSP8 or PPP1CC or PPP3R2 or DUSP28 or DUSP29 or DUSP21 or STYXL2 or PPP1CB or PGAM5 or DUSP14 | - Closed in the default model.